One subsystem of Streptomyces coelicolor A3(2) (ModelSEED/ProjectNotebooks), a genome-scale metabolic model of Streptomyces coelicolor A3(2): 48 reactions and 38 genes.
The model file names no subsystems; reactions are grouped by the subsystem or pathway that their identifiers have in BiGG, VMH, KEGG or MetaCyc, so a group may be only a fragment of its pathway.

1. precorrin-3B C17-methyltransferase, EC 2.1.1.131
   Cobalt-precorrin 3 + S-Adenosyl-L-methionine <-> S-Adenosyl-homocysteine + Cobalt-precorrin 4 + H+  (cytosol)
   Genes: peg_1824

2. rxn07589, EC 2.1.1.196
   Cobalt-precorrin 7 + S-Adenosyl-L-methionine <-> CO2 + S-Adenosyl-homocysteine + Cobalt-precorrin 8  (cytosol)
   Genes: peg_1522 or peg_1823

3. rxn07588, EC 2.1.1.-, 2.1.1.132
   Cobalt-precorrin 6B + S-Adenosyl-L-methionine <-> S-Adenosyl-homocysteine + H+ + Cobalt-precorrin 7  (cytosol)
   Genes: peg_1522 or peg_1823

4. cobalt-precorrin-4 methyltransferase, EC 2.1.1.133
   Cobalt-precorrin 4 + S-Adenosyl-L-methionine <-> S-Adenosyl-homocysteine + Cobalt-precorrin 5  (cytosol)
   Genes: peg_1822

5. S-Adenosyl-L-methionine:precorrin-4 C20-methyltransferase, EC 2.1.1.130
   H+ + Precorrin 2 + S-Adenosyl-L-methionine <-> S-Adenosyl-homocysteine + Precorrin 3A  (cytosol)
   Genes: peg_1820

6. S-Adenosyl-L-methionine:1-precorrin-6Y C5,15-methyltransferase, EC 2.1.1.132
   Precorrin 6B + 2 S-Adenosyl-L-methionine <-> CO2 + 2 S-Adenosyl-homocysteine + 2 H+ + Precorrin 8  (cytosol)
   Genes: peg_1522 or peg_1823

7. Precorrin 5 <=> Precorrin 6X, EC 2.1.1.152
   H2O + Precorrin 5 + S-Adenosyl-L-methionine <-> S-Adenosyl-homocysteine + Precorrin 6A + 2 H+ + Acetate  (cytosol)
   Genes: peg_6906

8. S-adenosyl-L-methionine:precorrin-4 C11 methyltransferase, EC 2.1.1.133
   Precorrin 4 + S-Adenosyl-L-methionine <-> S-Adenosyl-homocysteine + H+ + Precorrin 5  (cytosol)
   Genes: peg_1822

9. S-Adenosyl-L-methionine:precorrin-3B C17-methyltransferase, EC 2.1.1.131
   Precorrin 3B + S-Adenosyl-L-methionine <-> S-Adenosyl-homocysteine + 2 H+ + Precorrin 4  (cytosol)
   Genes: peg_1824

10. S-Adenosyl-L-methionine:uroporphyrin-III C-methyltransferase, EC 2.1.1.107
   UroporphyrinogenIII + 2 S-Adenosyl-L-methionine <-> 2 S-Adenosyl-homocysteine + 2 H+ + Precorrin 2  (cytosol)
   Genes: peg_1520 or peg_3277

11. S-Adenosyl-L-methionine:uroporphyrin-III C-methyltransferase, EC 1.3.1.76
   NAD + Precorrin 2 <-> NADH + Sirohydrochlorin + H+  (cytosol)
   Genes: peg_1520 or peg_3277

12. sirohydrochlorin cobalt-lyase, EC 4.99.1.3
   Sirohydrochlorin + 2 H+ + Co2+ <-> Cobalt-precorrin 2  (cytosol)
   Genes: peg_1825

13. S-Adenosyl-L-methionine:uroporphyrin-III C-methyltransferase, EC 4.99.1.4
   Siroheme + 2 H+ <-> Sirohydrochlorin + Fe2+  (cytosol)
   Genes: peg_1520 or peg_6038 or peg_2436

14. Fe(II):oxygen oxidoreductase, EC 1.16.3.1
   4 H+ + 4 Fe2+ + O2 <-> 2 H2O + 4 fe3  (cytosol)
   Genes: peg_5705

15. Protoporphyrin ferro-lyase, EC 4.99.1.1
   Protoporphyrin + Fe2+ <-> Heme + 2 H+  (cytosol)
   Genes: peg_5808

16. Heme O synthase, EC 2.5.1.-
   H2O + Heme + Farnesyldiphosphate <-> PPi + hemeO  (cytosol)
   Genes: peg_1901

17. precorrin-6Y:NADP+ oxidoreductase, EC 1.3.1.54
   NADP + Precorrin 6B <-> Precorrin 6A + H+ + NADPH  (cytosol)
   Genes: peg_3243

18. Precorrin 8X 11,12-methylmutase, EC 5.4.1.2, 5.4.99.61
   H+ + Precorrin 8 <-> Hydrogenobyrinate  (cytosol)
   Genes: peg_3242

19. rxn07586, EC 3.7.1.12
   H2O + Cobalt-precorrin 5 <-> Acetaldehyde + H+ + Cobalt-precorrin 5B  (cytosol)
   Genes: peg_1824

20. precorrin-8X methylmutase, EC 5.4.1.2, 5.4.99.60
   Cobalt-precorrin 8 <-> Cobyrinate  (cytosol)
   Genes: peg_3242

21. rxn06979, EC 6.3.5.11
   2 L-Glutamine + 2 H2O + 2 ATP + Cobyrinate <-> 2 ADP + 2 L-Glutamate + 2 H+ + 2 Phosphate + Cob(II)yrinate diamide  (cytosol)
   Genes: peg_1819

22. L-Glutamate:tRNA(Glu) ligase (AMP-forming), EC 6.1.1.17, 6.1.1.24
   tRNA-Glu + L-Glutamate + H+ + ATP -> PPi + AMP + L-Glutamyl-tRNA-Glu  (cytosol)
   Genes: peg_5499

23. L-glutamate-semialdehyde: NADP+, EC 1.2.1.70
   H+ + NADPH + L-Glutamyl-tRNA-Glu <-> L-Glutamate1-semialdehyde + NADP + tRNA-Glu  (cytosol)
   Genes: peg_3279

24. (S)-4-Amino-5-oxopentanoate 4,5-aminomutase, EC 5.4.3.8
   5-Aminolevulinate <-> L-Glutamate1-semialdehyde  (cytosol)
   Genes: peg_4424

25. adenosylcobyric acid synthase (glutamine-hydrolysing), EC 6.3.5.10
   4 L-Glutamine + 4 H2O + 4 ATP + Adenosyl cobyrinate diamide <-> 4 ADP + 4 L-Glutamate + 4 H+ + 4 Phosphate + Adenosylcobyric acid  (cytosol)
   Genes: peg_1815

26. adenosylcobyric acid:(R)-1-aminopropan-2-ol ligase (ADP-forming), EC 6.3.1.10
   ATP + 1-Aminopropan-2-ol + Adenosylcobyric acid <-> ADP + H+ + Phosphate + Adenosyl cobinamide  (cytosol)
   Genes: peg_1814

27. ATP:cobinamide Cobeta-adenosyltransferase, EC 2.5.1.17
   Cobinamide + ATP <-> Triphosphate + Adenosyl cobinamide  (cytosol)
   Genes: peg_1818 or peg_5333

28. ATP:cob(I)yrinic acid-a,c-diamide Cobeta-adenosyltransferase, EC 2.5.1.17
   Cob(I)yrinate diamide + ATP <-> Triphosphate + Adenosyl cobyrinate diamide  (cytosol)
   Genes: peg_1818 or peg_5333

29. cob(I)alamin adenosyltransferase, EC 2.5.1.17
   ATP + Cbl <-> Triphosphate + Calomide  (cytosol)
   Genes: peg_1818 or peg_5333

30. Adenosylcobalamin 5'-phosphate synthase, EC 2.7.8.26
   alpha-Ribazole + Adenosylcobinamide-GDP <-> Calomide + GMP  (cytosol)
   Genes: peg_2142

31. adenosylcobinamide amidohydrolase, EC 3.5.1.90
   1-Aminopropan-2-ol + Adenosylcobyric acid <-> H2O + Adenosyl cobinamide  (cytosol)
   Genes: peg_7362

32. Adenosyl cobinamide kinase, EC 2.7.1.156
   Adenosyl cobinamide + ATP <-> ADP + H+ + Adenosyl cobinamide phosphate  (cytosol)
   Genes: peg_2138

33. adenosylcobyric acid:(R)-1-aminopropan-2-yl phosphate ligase, EC 6.3.1.10
   (R)-1-Aminopropan-2-yl phosphate + ATP + Adenosylcobyric acid <-> ADP + 2 H+ + Adenosyl cobinamide phosphate + Phosphate  (cytosol)
   Genes: peg_1814

34. Adenosyl cobinamide phosphate guanyltransferase, EC 2.7.7.62
   H+ + Adenosyl cobinamide phosphate + GTP <-> PPi + Adenosylcobinamide-GDP  (cytosol)
   Genes: peg_2138

35. rxn04413, EC 2.7.1.156
   Adenosyl cobinamide + GTP <-> GDP + H+ + Adenosyl cobinamide phosphate  (cytosol)
   Genes: peg_2138

36. cob(II)yrinic acid-a,c-diamide:FMN oxidoreductase, EC 1.16.8.1
   flavin_mononucleotide reduced_C17H22N4O9P + 2 Cob(II)yrinate diamide <-> 2 Cob(I)yrinate diamide + 2 H+ + FMN  (cytosol)
   Genes: peg_1521

37. precorrin-6A reductase, EC 1.3.1.54
   H+ + Cobalt-precorrin 6 + NADPH <-> Cobalt-precorrin 6B + NADP  (cytosol)
   Genes: peg_3243

38. rxn04386, EC 2.7.1.-, 2.7.1.177
   L-Threonine -> L-Threonine phosphate  (cytosol)
   Genes: peg_958

39. L-threonine-O-3-phosphate carboxy-lyase, EC 4.1.1.81
   L-Threonine phosphate + H+ -> CO2 + (R)-1-Aminopropan-2-yl phosphate  (cytosol)
   Genes: peg_1826

40. 5-Aminolevulinate hydro-lyase(adding 5-aminolevulinate and, EC 4.2.1.24
   2 5-Aminolevulinate -> 2 H2O + H+ + Porphobilinogen  (cytosol)
   Genes: peg_3271

41. Porphobilinogen ammonia-lyase (polymerizing), EC 2.5.1.61, 4.3.1.8
   H2O + 4 Porphobilinogen -> 4 NH3 + Hydroxymethylbilane  (cytosol)
   Genes: peg_3278 or peg_7277

42. Hydroxymethylbilane hydro-lyase(cyclizing), EC 4.2.1.75
   Hydroxymethylbilane <-> H2O + UroporphyrinogenIII  (cytosol)
   Genes: peg_3277

43. Uroporphyrinogen-III carboxy-lyase, EC 4.1.1.37
   4 H+ + UroporphyrinogenIII <-> 4 CO2 + CoproporphyrinogenIII  (cytosol)
   Genes: peg_5976

44. Coproporphyrinogen:oxygen oxidoreductase(decarboxylating), EC 1.3.3.3
   CoproporphyrinogenIII + 2 H+ + O2 <-> 2 CO2 + 2 H2O + ProtoporphyrinogenIX  (cytosol)
   Genes: GAP

45. Protoporphyrinogen-IX:oxygen oxidoreductase, EC 1.3.3.4
   3 O2 + 2 ProtoporphyrinogenIX <-> 6 H2O + 2 Protoporphyrin  (cytosol)
   Genes: peg_5986

46. Nicotinate-nucleotide:dimethylbenzimidazole, EC 2.4.2.21
   Nicotinate ribonucleotide + Dimethylbenzimidazole <-> alpha-Ribazole 5'-phosphate + H+ + Niacin  (cytosol)
   Genes: peg_1521 or peg_2140

47. alpha-ribazole 5-phosphate phosphatase, EC 3.1.3.73
   H2O + alpha-Ribazole 5'-phosphate -> alpha-Ribazole + H+ + Phosphate  (cytosol)
   Genes: INITIAL

48. Uroporphyrinogen I carboxy-lyase, EC 4.1.1.37
   UroporphyrinogenI + 4 H+ <-> 4 CO2 + CoproporphyrinogenI  (cytosol)
   Genes: peg_5976

Genes: peg_1824, peg_1522, peg_1823, peg_3242, peg_1825, peg_1822, peg_3243, peg_4424, peg_1521, peg_5499, peg_1520, peg_3277, peg_1820, GAP, peg_5986, peg_1901, peg_1819, peg_1814, peg_958, peg_1826, peg_1818, peg_5333, peg_3279, peg_7362, peg_1815, peg_6906, peg_2142, peg_2138, peg_3271, peg_5705, peg_2140, peg_5808, peg_6038, peg_2436, peg_5976, INITIAL, peg_3278, peg_7277

Subsystem: Porphyrin and chlorophyll metabolism